. (ModelSEED/MicrobiomeNotebooks): Amino sugar and nucleotide sugar metabolism
Organism: Olsenella uli DSM 7084
9 reactions and 11 genes.
The model file names no subsystems; reactions are grouped by the subsystem or pathway that their identifiers have in BiGG, VMH, KEGG or MetaCyc, so a group may be only a fragment of its pathway.

reaction | equation | compartment | EC | gene rule | PMID
rxn01484_c0: N-Acetyl-D-glucosamine-6-phosphate amidohydrolase | H2O + N-Acetyl-D-glucosamine 6-phosphate ⇌ Acetate + D-Glucosamine phosphate | cytosol | 3.5.1.25 | JJBAFO_01265 or JJBAFO_01265 | -
rxn00552_c0: D-glucosamine-6-phosphate aminohydrolase (ketol isomerizing) | H2O + D-Glucosamine phosphate → NH3 + D-fructose-6-phosphate | cytosol | 3.5.99.6 | JJBAFO_04565 or JJBAFO_05940 or JJBAFO_01640 | -
rxn01485_c0: D-Glucosamine 1-phosphate 1,6-phosphomutase | D-Glucosamine1-phosphate ⇌ D-Glucosamine phosphate | cytosol | 5.4.2.10 | JJBAFO_01065 or JJBAFO_03135 | -
rxn01506_c0: N-Acetyl-D-glucosamine 6-phosphate 2-epimerase | N-Acetyl-D-glucosamine 6-phosphate ⇌ N-Acetylmannosamine 6-phosphate | cytosol | 5.1.3.9 | JJBAFO_06585 | -
rxn02285_c0: UDP-N-acetylmuramate:NADP+ oxidoreductase | NADP + UDP-MurNAc ⇌ NADPH + H+ + UDP-N-acetylglucosamine enolpyruvate | cytosol | 1.1.1.158, 1.3.1.98 | JJBAFO_05220 or JJBAFO_07515 or JJBAFO_05220 or JJBAFO_07515 | -
rxn03638_c0: Acetyl-CoA:D-glucosamine-1-phosphate N-acetyltransferase | Acetyl-CoA + D-Glucosamine1-phosphate → CoA + H+ + N-Acetyl-D-glucosamine1-phosphate | cytosol | 2.3.1.157 | JJBAFO_05160 and JJBAFO_05160 | -
rxn00293_c0: UTP:N-acetyl-alpha-D-glucosamine-1-phosphate uridylyltransferase | UTP + N-Acetyl-D-glucosamine1-phosphate → PPi + UDP-N-acetylglucosamine | cytosol | 2.7.7.23 | JJBAFO_05160 and JJBAFO_05160 | -
rxn00461_c0: Phosphoenolpyruvate:UDP-N-acetyl-D-glucosamine 1-carboxyvinyl-transferase | UDP-N-acetylglucosamine + Phosphoenolpyruvate → Phosphate + UDP-N-acetylglucosamine enolpyruvate | cytosol | 2.5.1.7 | JJBAFO_03265 | -
rxn00295_c0: UDP-N-acetyl-D-glucosamine 4-epimerase | UDP-N-acetylglucosamine → UDP-N-acetyl-D-galactosamine | cytosol | 5.1.3.2, 5.1.3.7 | - | -

Genes: JJBAFO_01265, JJBAFO_04565, JJBAFO_05940, JJBAFO_01640, JJBAFO_06585, JJBAFO_05220, JJBAFO_07515, JJBAFO_03265, JJBAFO_05160, JJBAFO_01065, JJBAFO_03135